Nucleotide Salvage Pathway in an organism or community that the file does not name
Subsystem of ECOR31_model (tsuruubi/ECORMA), a genome-scale metabolic model of an organism or community that the file does not name. It holds 148 reactions and 134 genes.
The model file names no subsystems; reactions are grouped by the subsystem or pathway that their identifiers have in BiGG, VMH, KEGG or MetaCyc, so a group may be only a fragment of its pathway.

1. 2',3'-cyclic-nucleotide phosphodiesterase (UMP) (periplasm) (23PDE2pp), EC 3.1.4.16
   2',3'-Cyclic UMP + H2O → 3 UMP + H+  (periplasm)
   Genes: ECOR31_cds_3370

2. 3'-nucleotidase (UMP) (periplasm) (3NTD2pp), EC 3.1.3.6
   3 UMP + H2O → Phosphate + Uridine  (periplasm)
   Genes: ECOR31_cds_0898 or ECOR31_cds_3370

3. 2',3'-cyclic-nucleotide phosphodiesterase (CMP) (periplasm) (23PDE4pp), EC 3.1.4.16
   2',3'-Cyclic CMP + H2O → 3 CMP + H+  (periplasm)
   Genes: ECOR31_cds_3370

4. 3'-nucleotidase (CMP) (periplasm) (3NTD4pp), EC 3.1.3.6
   3 CMP + H2O → Cytidine + Phosphate  (periplasm)
   Genes: ECOR31_cds_0898 or ECOR31_cds_1118 or ECOR31_cds_3370

5. 2',3'-cyclic-nucleotide phosphodiesterase (AMP) (periplasm) (23PDE7pp), EC 3.1.4.16
   2',3'-Cyclic AMP + H2O → 3 AMP + H+  (periplasm)
   Genes: ECOR31_cds_3370

6. 3'-nucleotidase (AMP) (periplasm) (3NTD7pp), EC 3.1.3.6
   3 AMP + H2O → Adenosine + Phosphate  (periplasm)
   Genes: ECOR31_cds_0898 or ECOR31_cds_1118 or ECOR31_cds_3370

7. 2',3'-cyclic-nucleotide phosphodiesterase (GMP) (periplasm) (23PDE9pp), EC 3.1.4.16
   2',3'-Cyclic GMP + H2O → Guanosine 3 phosphate + H+  (periplasm)
   Genes: ECOR31_cds_3370

8. 3'-nucleotidase (GMP) (periplasm) (3NTD9pp), EC 3.1.3.6
   Guanosine 3 phosphate + H2O → Guanosine + Phosphate  (periplasm)
   Genes: ECOR31_cds_0898 or ECOR31_cds_3370

9. Adenylate kinase (ADK1), EC 2.7.4.3
   AMP + ATP ⇌ 2 ADP  (cytosol)
   Genes: ECOR31_cds_0994

10. Adentylate kinase (GTP) (ADK3), EC 2.7.4.10, 2.7.4.4
   AMP + GTP ⇌ ADP + GDP  (cytosol)
   Genes: ECOR31_cds_0994

11. Adenylate cyclase (ADNCYC), EC 4.6.1.1
   ATP → CAMP + Diphosphate  (cytosol)
   Genes: ECOR31_cds_2128 or ECOR31_cds_3316 or ECOR31_cds_3871

12. 3',5'-cyclic-nucleotide phosphodiesterase (PDE1), EC 3.1.4.17, 3.1.4.53
   CAMP + H2O → AMP + H+  (cytosol)
   Genes: ECOR31_cds_0348 or ECOR31_cds_2148 or ECOR31_cds_4541

13. ADPribose diphosphatase (ADPRDP), EC 3.6.1.13
   ADPribose + H2O → AMP + 2 H+ + Alpha-D-Ribose 5-phosphate  (cytosol)
   Genes: ECOR31_cds_2146 or ECOR31_cds_3642

14. AMP nucleosidase (AMPN), EC 3.2.2.4
   AMP + H2O → Adenine + Alpha-D-Ribose 5-phosphate  (cytosol)
   Genes: ECOR31_cds_2054

15. Adenine deaminase (ADD), EC 3.5.4.2
   Adenine + H2O + H+ → Hypoxanthine + Ammonium  (cytosol)
   Genes: ECOR31_cds_5006

16. Hypoxanthine dehydrogenase (HXAND), EC 1.17.1.4
   H2O + Hypoxanthine + Nicotinamide adenine dinucleotide → H+ + Nicotinamide adenine dinucleotide - reduced + Xanthine  (cytosol)
   Genes: ECOR31_cds_0777 or ECOR31_cds_0779 or ECOR31_cds_4380 or ECOR31_cds_4381 or ECOR31_cds_4386 or (ECOR31_cds_0778 and ECOR31_cds_0779) or (ECOR31_cds_4393 and ECOR31_cds_4394 and ECOR31_cds_4395)

17. Xanthine dehydrogenase (XAND), EC 1.17.1.4
   H2O + Nicotinamide adenine dinucleotide + Xanthine → H+ + Nicotinamide adenine dinucleotide - reduced + Urate  (cytosol)
   Genes: ECOR31_cds_4381 or ECOR31_cds_4386 or (ECOR31_cds_0778 and ECOR31_cds_0779) or (ECOR31_cds_4393 and ECOR31_cds_4394 and ECOR31_cds_4395)

18. Xanthine phosphoribosyltransferase (XPPT), EC 2.4.2.22, 2.4.2.8
   5-Phospho-alpha-D-ribose 1-diphosphate + Xanthine → Diphosphate + Xanthosine 5'-phosphate  (cytosol)
   Genes: ECOR31_cds_0764

19. 5'-nucleotidase (XMP) (NTD10), EC 3.1.3.5
   H2O + Xanthosine 5'-phosphate → Phosphate + Xanthosine  (cytosol)
   Genes: ECOR31_cds_1118

20. Xanthosine hydrolase (XTSNH), EC 3.2.2.1
   H2O + Xanthosine → D-Ribose + Xanthine  (cytosol)
   Genes: ECOR31_cds_2715

21. Hypoxanthine phosphoribosyltransferase (Hypoxanthine) (HXPRT), EC 2.4.2.8
   Hypoxanthine + 5-Phospho-alpha-D-ribose 1-diphosphate → IMP + Diphosphate  (cytosol)
   Genes: ECOR31_cds_0764 or ECOR31_cds_4508

22. 5'-nucleotidase (IMP) (NTD11), EC 3.1.3.5, 3.1.3.99
   H2O + IMP → Inosine + Phosphate  (cytosol)
   Genes: ECOR31_cds_1118 or ECOR31_cds_3640

23. Inosine hydrolase (INSH), EC 3.2.2.1, 3.2.2.2, 3.2.2.8
   H2O + Inosine → Hypoxanthine + D-Ribose  (cytosol)
   Genes: ECOR31_cds_2715

24. Purine-nucleoside phosphorylase (Inosine) (PUNP5), EC 2.4.2.1, 2.4.2.15
   Inosine + Phosphate ⇌ Hypoxanthine + Alpha-D-Ribose 1-phosphate  (cytosol)
   Genes: ECOR31_cds_3166

25. Purine-nucleoside phosphorylase (Deoxyinosine) (PUNP6), EC 2.4.2.1, 2.4.2.4
   Deoxyinosine + Phosphate ⇌ 2-Deoxy-D-ribose 1-phosphate + Hypoxanthine  (cytosol)
   Genes: ECOR31_cds_3166

26. Deoxyuridine phosphorylase (DURIPP), EC 2.4.2.1, 2.4.2.2, 2.4.2.3, 2.4.2.4
   Deoxyuridine + Phosphate ⇌ 2-Deoxy-D-ribose 1-phosphate + Uracil  (cytosol)
   Genes: ECOR31_cds_3164 or ECOR31_cds_3166

27. Purine-nucleoside phosphorylase (Deoxyadenosine) (PUNP2), EC 2.4.2.1
   Deoxyadenosine + Phosphate ⇌ 2-Deoxy-D-ribose 1-phosphate + Adenine  (cytosol)
   Genes: ECOR31_cds_3166

28. Purine-nucleoside phosphorylase (Deoxyguanosine) (PUNP4), EC 2.4.2.1, 2.4.2.4
   Deoxyguanosine + Phosphate ⇌ 2-Deoxy-D-ribose 1-phosphate + Guanine  (cytosol)
   Genes: ECOR31_cds_3166

29. Thymidine phosphorylase (TMDPP), EC 2.4.2.2, 2.4.2.4
   Phosphate + Thymidine ⇌ 2-Deoxy-D-ribose 1-phosphate + Thymine  (cytosol)
   Genes: ECOR31_cds_3164

30. Guanine deaminase (GUAD), EC 3.5.4.3
   Guanine + H2O + H+ → Ammonium + Xanthine  (cytosol)
   Genes: ECOR31_cds_4378 or ECOR31_cds_4382

31. Guanine phosphoribosyltransferase (GUAPRT), EC 2.4.2.22, 2.4.2.7, 2.4.2.8
   Guanine + 5-Phospho-alpha-D-ribose 1-diphosphate → GMP + Diphosphate  (cytosol)
   Genes: ECOR31_cds_0764 or ECOR31_cds_4508

32. Guanylate kinase (GMP:ATP) (GK1), EC 2.7.4.8
   ATP + GMP ⇌ ADP + GDP  (cytosol)
   Genes: ECOR31_cds_3821

33. 5'-nucleotidase (GMP) (NTD9), EC 3.1.3.5
   GMP + H2O → Guanosine + Phosphate  (cytosol)
   Genes: ECOR31_cds_1118 or ECOR31_cds_1839 or ECOR31_cds_3640

34. Guanosine kinase (GSNK), EC 2.7.1.73
   ATP + Guanosine → ADP + GMP + H+  (cytosol)
   Genes: ECOR31_cds_0997

35. Purine-nucleoside phosphorylase (Guanosine) (PUNP3), EC 2.4.2.1, 2.4.2.15
   Guanosine + Phosphate ⇌ Guanine + Alpha-D-Ribose 1-phosphate  (cytosol)
   Genes: ECOR31_cds_3166

36. Purine-nucleoside phosphorylase (Adenosine) (PUNP1), EC 2.4.2.1
   Adenosine + Phosphate ⇌ Adenine + Alpha-D-Ribose 1-phosphate  (cytosol)
   Genes: ECOR31_cds_3166

37. Adenine phosphoribosyltransferase (ADPT), EC 2.4.2.7, 2.4.2.8
   Adenine + 5-Phospho-alpha-D-ribose 1-diphosphate → AMP + Diphosphate  (cytosol)
   Genes: ECOR31_cds_0989

38. Pyrimidine-nucleoside phosphorylase (uracil) (PYNP2r), EC 2.4.2.2, 2.4.2.3
   Phosphate + Uridine ⇌ Alpha-D-Ribose 1-phosphate + Uracil  (cytosol)
   Genes: ECOR31_cds_3287

39. Dihydrouracil dehydrogenase (NAD) (DURADx), EC 1.3.1.1
   5,6-dihydrouracil + Nicotinamide adenine dinucleotide ⇌ H+ + Nicotinamide adenine dinucleotide - reduced + Uracil  (cytosol)
   Genes: ECOR31_cds_2827 or ECOR31_cds_2828 or (ECOR31_cds_2827 and ECOR31_cds_2828)

40. Pyrimidine oxygenase (PYROX)
   H+ + Nicotinamide adenine dinucleotide - reduced + O2 + Uracil → Nicotinamide adenine dinucleotide + Ureidoacrylate peracid  (cytosol)
   Genes: ECOR31_cds_0167 or (ECOR31_cds_0162 and ECOR31_cds_0167)

41. Peroxyureidoacrylate hydrolase (URACPAH), EC 3.5.1.110
   H2O + Ureidoacrylate peracid → Carbamate + H+ + Peroxyaminoacrylate  (cytosol)
   Genes: ECOR31_cds_0163

42. Carbamate deaminase (CBMD), EC 3.5.1.110, 4.2.1.104
   Carbamate + 2 H+ → CO2 + Ammonium  (cytosol)
   Genes: none (spontaneous)

43. Peroxyaminoacrylate reductase (POAACR)
   Nicotinamide adenine dinucleotide - reduced + Peroxyaminoacrylate → 3-Aminoacrylate + H2O + Nicotinamide adenine dinucleotide  (cytosol)
   Genes: ECOR31_cds_0164

44. 3-aminoacrylate hydrolase (3AMACHYD), EC 3.5.1.-
   3-Aminoacrylate + H2O + H+ → Malonate semialdehyde + Ammonium  (cytosol)
   Genes: ECOR31_cds_0165

45. Uracil phosphoribosyltransferase (UPPRT), EC 2.4.2.9
   5-Phospho-alpha-D-ribose 1-diphosphate + Uracil → Diphosphate + UMP  (cytosol)
   Genes: ECOR31_cds_2896

46. 5'-nucleotidase (UMP) (NTD2), EC 3.1.3.5
   H2O + UMP → Phosphate + Uridine  (cytosol)
   Genes: ECOR31_cds_1118 or ECOR31_cds_1839 or ECOR31_cds_3156

47. Uridine kinase  ATPUridine (URIK1), EC 2.7.1.213, 2.7.1.48
   ATP + Uridine → ADP + H+ + UMP  (cytosol)
   Genes: ECOR31_cds_2335

48. UMP kinase (UMPK), EC 2.7.4.14, 2.7.4.22, 2.7.4.4
   ATP + UMP ⇌ ADP + UDP  (cytosol)
   Genes: ECOR31_cds_0266 or ECOR31_cds_4050

49. Uridine kinase (GTP:Uridine) (URIK2), EC 2.7.1.48
   GTP + Uridine → GDP + H+ + UMP  (cytosol)
   Genes: ECOR31_cds_2335

50. Insosine kinase (INSK), EC 2.7.1.73
   ATP + Inosine → ADP + H+ + IMP  (cytosol)
   Genes: ECOR31_cds_0997

51. Ap4A synthetase (AP4AS), EC 2.7.7
   2 ATP + H+ → P1,P4-Bis(5'-adenosyl) tetraphosphate + Diphosphate  (cytosol)
   Genes: ECOR31_cds_4370 or ECOR31_cds_4648

52. Ap4A hydrolase (AP4AH), EC 3.6.1.41
   P1,P4-Bis(5'-adenosyl) tetraphosphate + H2O → 2 ADP + 2 H+  (cytosol)
   Genes: ECOR31_cds_2736 or ECOR31_cds_4246

53. ATP amine hydrolysis (spontaneous) (ATPHs), EC 3.5.4.17, 3.5.4.18
   ATP + H2O + H+ → ITP + Ammonium  (cytosol)
   Genes: none (spontaneous)

54. Adentylate kinase (ITP) (ADK4)
   AMP + ITP ⇌ ADP + IDP  (cytosol)
   Genes: ECOR31_cds_0994

55. Nucleoside-triphosphatase (ITP) (NTP10), EC 3.6.1.5
   H2O + ITP → H+ + IDP + Phosphate  (cytosol)
   Genes: ECOR31_cds_2677 or ECOR31_cds_4125

56. Nucleoside triphosphate pyrophosphorylase (itp) (NTPP9), EC 3.6.1.-, 3.6.1.8, 3.6.1.9
   H2O + ITP → H+ + IMP + Diphosphate  (cytosol)
   Genes: ECOR31_cds_2250

57. Cytosine deaminase (CSND), EC 3.5.4.1
   Cytosine + H2O + H+ → Ammonium + Uracil  (cytosol)
   Genes: ECOR31_cds_0835 or ECOR31_cds_0852 or ECOR31_cds_2965

58. Cytidylate kinase (CMP) (CYTK1), EC 2.7.4.14, 2.7.4.25
   ATP + CMP ⇌ ADP + CDP  (cytosol)
   Genes: ECOR31_cds_0266

59. CDP phosphohydrolase (CDPPH), EC 3.6.1.5, 3.6.1.6
   CDP + H2O → CMP + H+ + Phosphate  (cytosol)
   Genes: ECOR31_cds_3787

60. Nucleoside-diphosphate kinase (ATP:CDP) (NDPK3), EC 2.7.4.6
   ATP + CDP ⇌ ADP + CTP  (cytosol)
   Genes: ECOR31_cds_0994 or ECOR31_cds_2919

61. Nucleoside-triphosphatase (CTP) (NTP5), EC 3.6.1.15, 3.6.1.5
   CTP + H2O → CDP + H+ + Phosphate  (cytosol)
   Genes: ECOR31_cds_3815 or ECOR31_cds_4125

62. Pyruvate kinase(4) (PYK4), EC 2.7.1.40
   CDP + H+ + Phosphoenolpyruvate → CTP + Pyruvate  (cytosol)
   Genes: ECOR31_cds_0669

63. Nucleoside triphosphate pyrophosphorylase (ctp) (NTPP4), EC 3.6.1.65, 3.6.1.8, 3.6.1.9
   CTP + H2O → CMP + H+ + Diphosphate  (cytosol)
   Genes: ECOR31_cds_0566 or ECOR31_cds_1158

64. Ribonucleoside triphosphate reductase  CTP (RNTR3), EC 1.17.4.2
   CTP + Reduced thioredoxin → DCTP + H2O + Oxidized thioredoxin  (cytosol)
   Genes: ECOR31_cds_1054

65. DCTP deaminase (DCTPD), EC 3.5.4.13
   DCTP + H2O + H+ → DUTP + Ammonium  (cytosol)
   Genes: ECOR31_cds_2334

66. DUTP diphosphatase (DUTPDP), EC 3.6.1.-, 3.6.1.23, 3.6.1.9
   DUTP + H2O → DUMP + H+ + Diphosphate  (cytosol)
   Genes: ECOR31_cds_1458 or ECOR31_cds_3812

67. 5'-nucleotidase (dUMP) (NTD1), EC 3.1.3.5, 3.1.3.89
   DUMP + H2O → Deoxyuridine + Phosphate  (cytosol)
   Genes: ECOR31_cds_1118 or ECOR31_cds_1497 or ECOR31_cds_3156

68. Deoxyuridine kinase (ATP:Deoxyuridine) (DURIK1), EC 2.7.1.145, 2.7.1.21
   ATP + Deoxyuridine → ADP + DUMP + H+  (cytosol)
   Genes: ECOR31_cds_1591

69. Thymidylate synthase (TMDS), EC 2.1.1.45
   DUMP + 5,10-Methylenetetrahydrofolate → 7,8-Dihydrofolate + DTMP  (cytosol)
   Genes: ECOR31_cds_1201

70. DTMP kinase (DTMPK), EC 2.7.4.12, 2.7.4.13, 2.7.4.9
   ATP + DTMP ⇌ ADP + DTDP  (cytosol)
   Genes: ECOR31_cds_0051

71. Nucleoside-diphosphate kinase (ATP:dTDP) (NDPK4), EC 2.7.4.6
   ATP + DTDP ⇌ ADP + DTTP  (cytosol)
   Genes: ECOR31_cds_0994 or ECOR31_cds_2919

72. Nucleoside triphosphate pyrophosphorylase (dttp) (NTPP7), EC 3.6.1.19, 3.6.1.9
   DTTP + H2O → DTMP + H+ + Diphosphate  (cytosol)
   Genes: ECOR31_cds_1158 or ECOR31_cds_1249 or ECOR31_cds_1458

73. 5'-nucleotidase (dTMP) (NTD5), EC 3.1.3.35, 3.1.3.5, 3.1.3.89
   DTMP + H2O → Phosphate + Thymidine  (cytosol)
   Genes: ECOR31_cds_1118 or ECOR31_cds_1497 or ECOR31_cds_3156

74. Thymidine kinase (ATP:thymidine) (TMDK1), EC 2.7.1.145, 2.7.1.21
   ATP + Thymidine → ADP + DTMP + H+  (cytosol)
   Genes: ECOR31_cds_1591

75. RE2954 (PYK6)
   DTDP + H+ + Phosphoenolpyruvate → DTTP + Pyruvate  (cytosol)
   Genes: ECOR31_cds_0669

76. Uridylate kinase (dUMP) (URIDK2r), EC 2.7.4.13, 2.7.4.4, 2.7.4.9
   ATP + DUMP ⇌ ADP + DUDP  (cytosol)
   Genes: ECOR31_cds_4050

77. Nucleoside-diphosphate kinase (ATP:dUDP) (NDPK6), EC 2.7.4.6
   ATP + DUDP ⇌ ADP + DUTP  (cytosol)
   Genes: ECOR31_cds_0994 or ECOR31_cds_2919

78. Nucleoside-diphosphate kinase (ATP:dCDP) (NDPK7), EC 2.7.4.6
   ATP + DCDP ⇌ ADP + DCTP  (cytosol)
   Genes: ECOR31_cds_0994 or ECOR31_cds_2919

79. Nucleoside triphosphate pyrophosphorylase (dctp) (NTPP3), EC 3.6.1.12, 3.6.1.65, 3.6.1.9
   DCTP + H2O → DCMP + H+ + Diphosphate  (cytosol)
   Genes: ECOR31_cds_0566 or ECOR31_cds_1158 or ECOR31_cds_1458

80. Cytidylate kinase (dCMP) (CYTK2), EC 2.7.4.13, 2.7.4.14, 2.7.4.25
   ATP + DCMP ⇌ ADP + DCDP  (cytosol)
   Genes: ECOR31_cds_0266

81. 5'-nucleotidase (dCMP) (NTD3), EC 3.1.3.5, 3.1.3.89
   DCMP + H2O → Deoxycytidine + Phosphate  (cytosol)
   Genes: ECOR31_cds_1118 or ECOR31_cds_1497

82. Deoxycytidine deaminase (DCYTD), EC 3.5.4.5
   Deoxycytidine + H2O + H+ → Deoxyuridine + Ammonium  (cytosol)
   Genes: ECOR31_cds_2824

83. Ribonucleoside-triphosphate reductase (CTP) (flavodoxin) (RNTR3c)
   CTP + Flavodoxin (reduced) - obsolete → DCTP + Flavodoxin (oxidized) - obsolete + H2O  (cytosol)
   Genes: ECOR31_cds_1829 or (ECOR31_cds_1829 and ECOR31_cds_3394) or (ECOR31_cds_3394 and ECOR31_cds_4365) or (ECOR31_cds_1829 and ECOR31_cds_3393 and ECOR31_cds_3394) or (ECOR31_cds_3393 and ECOR31_cds_3394 and ECOR31_cds_4365) or (ECOR31_cds_1829 and ECOR31_cds_2499 and ECOR31_cds_3393 and ECOR31_cds_3394) or (ECOR31_cds_2499 and ECOR31_cds_3393 and ECOR31_cds_3394 and ECOR31_cds_4365)

84. Ribonucleoside-diphosphate reductase (CDP) (RNDR3), EC 1.17.4.1
   CDP + Reduced thioredoxin → DCDP + H2O + Oxidized thioredoxin  (cytosol)
   Genes: ECOR31_cds_1054 or ECOR31_cds_1055 or ECOR31_cds_4577 or (ECOR31_cds_1438 and ECOR31_cds_1439) or (ECOR31_cds_1438 and ECOR31_cds_1439 and ECOR31_cds_2992) or (ECOR31_cds_1438 and ECOR31_cds_1439 and ECOR31_cds_3340)

85. Ribonucleoside-diphosphate reductase (CDP) (glutaredoxin) (RNDR3b)
   CDP + Glutaredoxin (reduced) → DCDP + Glutaredoxin (oxidized) + H2O  (cytosol)
   Genes: ECOR31_cds_0461 or ECOR31_cds_1055 or (ECOR31_cds_0085 and ECOR31_cds_1056) or (ECOR31_cds_0331 and ECOR31_cds_1056) or (ECOR31_cds_0461 and ECOR31_cds_1055) or (ECOR31_cds_0461 and ECOR31_cds_1056) or (ECOR31_cds_1055 and ECOR31_cds_3783) or (ECOR31_cds_1056 and ECOR31_cds_3783) or (ECOR31_cds_0085 and ECOR31_cds_1055 and ECOR31_cds_1056) or (ECOR31_cds_0331 and ECOR31_cds_1055 and ECOR31_cds_1056) or (ECOR31_cds_0461 and ECOR31_cds_1055 and ECOR31_cds_1056) or (ECOR31_cds_1055 and ECOR31_cds_1056 and ECOR31_cds_3783)

86. Diguanylate cyclase (DGUNC)
   2 GTP → Cyclic diguanosine monophosphate + 2 Diphosphate  (cytosol)
   Genes: ECOR31_cds_0145 or ECOR31_cds_0348 or ECOR31_cds_0593 or ECOR31_cds_0594 or ECOR31_cds_0602 or ECOR31_cds_0900 or ECOR31_cds_0975 or ECOR31_cds_1106 or ECOR31_cds_1705 or ECOR31_cds_2065 or ECOR31_cds_2077 or ECOR31_cds_3463 or ECOR31_cds_3633 or ECOR31_cds_4482 or ECOR31_cds_4540 or ECOR31_cds_4607 or ECOR31_cds_4615 or ECOR31_cds_4616 or ECOR31_cds_4975

87. GTP amine hydrolysis (spontaneous) (GTPHs)
   GTP + H2O + H+ → Ammonium + XTP  (cytosol)
   Genes: none (spontaneous)

88. Nucleoside triphosphate pyrophosphorylase (xtp) (NTPP11), EC 3.6.1.-, 3.6.1.66
   H2O + XTP → H+ + Diphosphate + Xanthosine 5'-phosphate  (cytosol)
   Genes: ECOR31_cds_2250

89. Guanylate cyclase (GUACYC), EC 4.6.1.1, 4.6.1.2
   GTP → 3',5'-Cyclic GMP + Diphosphate  (cytosol)
   Genes: ECOR31_cds_1018 or ECOR31_cds_1243 or ECOR31_cds_1577

90. 3',5'-cyclic-nucleotide phosphodiesterase (PDE4), EC 3.1.4.17, 3.1.4.35
   3',5'-Cyclic GMP + H2O → GMP + H+  (cytosol)
   Genes: ECOR31_cds_0004 or ECOR31_cds_0975 or ECOR31_cds_2336 or ECOR31_cds_3463 or ECOR31_cds_4541

91. Linear diguanylate phosphodiesterase (LDGUNPD)
   5-Phosphoguanylyl(3->5)guanosine + H2O → 2 GMP + H+  (cytosol)
   Genes: ECOR31_cds_1642

92. Nucleoside diphosphatase  GDP (NDP3), EC 3.6.1.42, 3.6.1.5, 3.6.1.6
   GDP + H2O → GMP + H+ + Phosphate  (cytosol)
   Genes: ECOR31_cds_0015 or ECOR31_cds_3787

93. Nucleoside diphosphatase  UDP (NDP7), EC 3.1.3.2, 3.6.1.5, 3.6.1.6, 3.6.1.9
   H2O + UDP → H+ + Phosphate + UMP  (cytosol)
   Genes: ECOR31_cds_3787

94. Nucleoside-diphosphate kinase (ATP:GDP) (NDPK1), EC 2.7.4.6
   ATP + GDP ⇌ ADP + GTP  (cytosol)
   Genes: ECOR31_cds_0994 or ECOR31_cds_2919

95. Nucleoside-diphosphate kinase (ATP:UDP) (NDPK2), EC 2.7.4.6
   ATP + UDP ⇌ ADP + UTP  (cytosol)
   Genes: ECOR31_cds_0994 or ECOR31_cds_2919

96. Nucleoside triphosphate pyrophosphorylase (utp) (NTPP8), EC 3.6.1.8, 3.6.1.9
   H2O + UTP → H+ + Diphosphate + UMP  (cytosol)
   Genes: ECOR31_cds_1158 or ECOR31_cds_1249

97. Ribonucleoside triphosphate reductase  UTP (RNTR4), EC 1.17.4.2
   Reduced thioredoxin + UTP → DUTP + H2O + Oxidized thioredoxin  (cytosol)
   Genes: ECOR31_cds_1054

98. Ribonucleoside-triphosphate reductase (UTP) (flavodoxin) (RNTR4c)
   Flavodoxin (reduced) - obsolete + UTP → DUTP + Flavodoxin (oxidized) - obsolete + H2O  (cytosol)
   Genes: ECOR31_cds_1829 or (ECOR31_cds_1829 and ECOR31_cds_3394) or (ECOR31_cds_3394 and ECOR31_cds_4365) or (ECOR31_cds_1829 and ECOR31_cds_3393 and ECOR31_cds_3394) or (ECOR31_cds_3393 and ECOR31_cds_3394 and ECOR31_cds_4365) or (ECOR31_cds_1829 and ECOR31_cds_2499 and ECOR31_cds_3393 and ECOR31_cds_3394) or (ECOR31_cds_2499 and ECOR31_cds_3393 and ECOR31_cds_3394 and ECOR31_cds_4365)

99. Nicotinate-nucleotide adenylyltransferase (NNATr), EC 2.7.7.1, 2.7.7.18
   ATP + H+ + Nicotinate D-ribonucleotide ⇌ Deamino-NAD+ + Diphosphate  (cytosol)
   Genes: ECOR31_cds_1864

100. 5'-nucleotidase (XMP) (NTD10pp), EC 3.1.3.5
   H2O + Xanthosine 5'-phosphate → Phosphate + Xanthosine  (periplasm)
   Genes: ECOR31_cds_1001 or ECOR31_cds_3471

101. 5'-nucleotidase (IMP) (NTD11pp), EC 3.1.3.5, 3.1.3.99
   H2O + IMP → Inosine + Phosphate  (periplasm)
   Genes: ECOR31_cds_1001 or ECOR31_cds_3471

102. 5'-nucleotidase (dIMP) (periplasm) (NTD12pp)
   DIMP C10H12N4O7P + H2O → Deoxyinosine + Phosphate  (periplasm)
   Genes: ECOR31_cds_1001 or ECOR31_cds_3471

103. 5'-nucleotidase (dUMP) (NTD1pp), EC 3.1.3.5, 3.1.3.89
   DUMP + H2O → Deoxyuridine + Phosphate  (periplasm)
   Genes: ECOR31_cds_1001 or ECOR31_cds_3471

104. 5'-nucleotidase (UMP) (NTD2pp), EC 3.1.3.5
   H2O + UMP → Phosphate + Uridine  (periplasm)
   Genes: ECOR31_cds_0898 or ECOR31_cds_1001 or ECOR31_cds_3471

105. 5'-nucleotidase (dCMP) (NTD3pp), EC 3.1.3.5, 3.1.3.89
   DCMP + H2O → Deoxycytidine + Phosphate  (periplasm)
   Genes: ECOR31_cds_1001 or ECOR31_cds_3471

106. 5'-nucleotidase (CMP) (NTD4), EC 3.1.3.5, 3.1.3.91
   CMP + H2O → Cytidine + Phosphate  (cytosol)
   Genes: ECOR31_cds_1118 or ECOR31_cds_1839

107. Cytidine deaminase (CYTD), EC 3.5.4.5
   Cytidine + H2O + H+ → Ammonium + Uridine  (cytosol)
   Genes: ECOR31_cds_2824

108. ATP:cytidine 5'-phosphotransferase (CYTDK1), EC 2.7.1.213, 2.7.1.48
   ATP + Cytidine → ADP + CMP + H+  (cytosol)
   Genes: ECOR31_cds_2335

109. Cytidine kinase (GTP) (CYTDK2), EC 2.7.1.213, 2.7.1.48
   Cytidine + GTP → CMP + GDP + H+  (cytosol)
   Genes: ECOR31_cds_2335

110. 5'-nucleotidase (CMP) (NTD4pp), EC 3.1.3.5, 3.1.3.91
   CMP + H2O → Cytidine + Phosphate  (periplasm)
   Genes: ECOR31_cds_0898 or ECOR31_cds_1001 or ECOR31_cds_3471

111. 5'-nucleotidase (dTMP) (NTD5pp), EC 3.1.3.35, 3.1.3.5, 3.1.3.89
   DTMP + H2O → Phosphate + Thymidine  (periplasm)
   Genes: ECOR31_cds_1001 or ECOR31_cds_3471

112. 5'-nucleotidase (dAMP) (NTD6pp), EC 3.1.3.5, 3.1.3.89
   DAMP + H2O → Deoxyadenosine + Phosphate  (periplasm)
   Genes: ECOR31_cds_1001 or ECOR31_cds_3471

113. 5'-nucleotidase (AMP) (NTD7), EC 3.1.3.5
   AMP + H2O → Adenosine + Phosphate  (cytosol)
   Genes: ECOR31_cds_1118 or ECOR31_cds_1839 or ECOR31_cds_3640

114. Adenosine deaminase (ADA), EC 3.5.4.4
   Adenosine + H2O + H+ → Inosine + Ammonium  (cytosol)
   Genes: ECOR31_cds_4940

115. Adenosine kinase (ADNK1), EC 2.7.1.20, 2.7.1.74
   Adenosine + ATP → ADP + AMP + H+  (cytosol)
   Genes: ECOR31_cds_0994

116. 5'-nucleotidase (AMP) (NTD7pp), EC 3.1.3.5
   AMP + H2O → Adenosine + Phosphate  (periplasm)
   Genes: ECOR31_cds_0898 or ECOR31_cds_1001 or ECOR31_cds_3471

117. 5'-nucleotidase (dGMP) (NTD8pp), EC 3.1.3.5, 3.1.3.89
   DGMP + H2O → Deoxyguanosine + Phosphate  (periplasm)
   Genes: ECOR31_cds_1001 or ECOR31_cds_3471

118. 5'-nucleotidase (GMP) (NTD9pp), EC 3.1.3.5
   GMP + H2O → Guanosine + Phosphate  (periplasm)
   Genes: ECOR31_cds_0898 or ECOR31_cds_1001 or ECOR31_cds_3471

119. Nucleoside-triphosphatase (GTP) (NTP3), EC 3.6.1.15, 3.6.1.5, 3.6.5.1, 3.6.5.2, 3.6.5.3, 3.6.5.4, 3.6.5.5, 3.6.5.6
   GTP + H2O → GDP + H+ + Phosphate  (cytosol)
   Genes: ECOR31_cds_1102 or ECOR31_cds_2020 or ECOR31_cds_2859 or ECOR31_cds_3076 or ECOR31_cds_3135 or ECOR31_cds_3694 or ECOR31_cds_4115 or ECOR31_cds_4125 or ECOR31_cds_4435 or (ECOR31_cds_2436 and ECOR31_cds_3694 and ECOR31_cds_5110)

120. Nucleoside-triphosphatase (GTP) (periplasm) (NTP3pp), EC 3.6.1.15, 3.6.1.5, 3.6.5.1, 3.6.5.2, 3.6.5.3, 3.6.5.4, 3.6.5.5, 3.6.5.6
   GTP + H2O → GDP + H+ + Phosphate  (periplasm)
   Genes: ECOR31_cds_0195

121. Nucleoside triphosphate pyrophosphorylase (gtp) (NTPP2), EC 3.6.1.-, 3.6.1.8, 3.6.1.9
   GTP + H2O → GMP + H+ + Diphosphate  (cytosol)
   Genes: ECOR31_cds_1158 or ECOR31_cds_2787

122. Nucleoside triphosphate pyrophosphorylase (atp) (NTPP6), EC 3.6.1.8, 3.6.1.9
   ATP + H2O → AMP + H+ + Diphosphate  (cytosol)
   Genes: ECOR31_cds_0271 or ECOR31_cds_1158

123. Nucleoside triphosphate tripolyhydrolase (NTPTP2)
   GTP + H2O → Guanosine + Inorganic triphosphate  (cytosol)
   Genes: ECOR31_cds_4060

124. Pyruvate kinase(2) (PYK2), EC 2.7.1.40
   H+ + Phosphoenolpyruvate + UDP → Pyruvate + UTP  (cytosol)
   Genes: ECOR31_cds_0669

125. Pyruvate kinase(3) (PYK3), EC 2.7.1.40
   GDP + H+ + Phosphoenolpyruvate → GTP + Pyruvate  (cytosol)
   Genes: ECOR31_cds_0669

126. Ribonucleoside-diphosphate reductase (ADP) (RNDR1), EC 1.17.4.1
   ADP + Reduced thioredoxin → DADP + H2O + Oxidized thioredoxin  (cytosol)
   Genes: ECOR31_cds_1054 or ECOR31_cds_1055 or ECOR31_cds_4577 or (ECOR31_cds_1438 and ECOR31_cds_1439) or (ECOR31_cds_1438 and ECOR31_cds_1439 and ECOR31_cds_2992) or (ECOR31_cds_1438 and ECOR31_cds_1439 and ECOR31_cds_3340)

127. Deoxyadenylate kinase (DADK), EC 2.7.4.11, 2.7.4.13, 2.7.4.3
   ATP + DAMP ⇌ ADP + DADP  (cytosol)
   Genes: ECOR31_cds_0994

128. Nucleoside-diphosphate kinase (ATP:dADP) (NDPK8), EC 2.7.4.6
   ATP + DADP ⇌ ADP + DATP  (cytosol)
   Genes: ECOR31_cds_0994 or ECOR31_cds_2919

129. DATP amine hydrolysis (spontaneous) (DATPHs)
   DATP + H2O + H+ → DITP(4-) + Ammonium  (cytosol)
   Genes: none (spontaneous)

130. Nucleoside triphosphate pyrophosphorylase (ditp) (NTPP10), EC 3.6.1.-, 3.6.1.66
   DITP(4-) + H2O → DIMP C10H12N4O7P + H+ + Diphosphate  (cytosol)
   Genes: ECOR31_cds_2250

131. 5'-nucleotidase (dIMP) (NTD12)
   DIMP C10H12N4O7P + H2O → Deoxyinosine + Phosphate  (cytosol)
   Genes: ECOR31_cds_1118 or ECOR31_cds_1497 or ECOR31_cds_3640

132. Nucleoside triphosphate pyrophosphorylase (datp) (NTPP5), EC 3.6.1.19, 3.6.1.9
   DATP + H2O → DAMP + H+ + Diphosphate  (cytosol)
   Genes: ECOR31_cds_0681 or ECOR31_cds_1158

133. 5'-nucleotidase (dAMP) (NTD6), EC 3.1.3.5, 3.1.3.89
   DAMP + H2O → Deoxyadenosine + Phosphate  (cytosol)
   Genes: ECOR31_cds_1118 or ECOR31_cds_1497

134. Deoxyadenosine deaminase (DADA), EC 3.5.4.4
   Deoxyadenosine + H2O + H+ → Deoxyinosine + Ammonium  (cytosol)
   Genes: ECOR31_cds_4940

135. Ribonucleoside-diphosphate reductase (ADP) (glutaredoxin) (RNDR1b)
   ADP + Glutaredoxin (reduced) → DADP + Glutaredoxin (oxidized) + H2O  (cytosol)
   Genes: ECOR31_cds_0461 or ECOR31_cds_1055 or (ECOR31_cds_0085 and ECOR31_cds_1056) or (ECOR31_cds_0331 and ECOR31_cds_1056) or (ECOR31_cds_0461 and ECOR31_cds_1055) or (ECOR31_cds_0461 and ECOR31_cds_1056) or (ECOR31_cds_1055 and ECOR31_cds_3783) or (ECOR31_cds_1056 and ECOR31_cds_3783) or (ECOR31_cds_0085 and ECOR31_cds_1055 and ECOR31_cds_1056) or (ECOR31_cds_0331 and ECOR31_cds_1055 and ECOR31_cds_1056) or (ECOR31_cds_0461 and ECOR31_cds_1055 and ECOR31_cds_1056) or (ECOR31_cds_1055 and ECOR31_cds_1056 and ECOR31_cds_3783)

136. Ribonucleoside-diphosphate reductase (GDP) (RNDR2), EC 1.17.4.1
   GDP + Reduced thioredoxin → DGDP + H2O + Oxidized thioredoxin  (cytosol)
   Genes: ECOR31_cds_1054 or ECOR31_cds_1055 or ECOR31_cds_4577 or (ECOR31_cds_1438 and ECOR31_cds_1439) or (ECOR31_cds_1438 and ECOR31_cds_1439 and ECOR31_cds_2992) or (ECOR31_cds_1438 and ECOR31_cds_1439 and ECOR31_cds_3340)

137. Deoxyguanylate kinase (dGMP:ATP) (DGK1), EC 2.7.4.12, 2.7.4.13, 2.7.4.8
   ATP + DGMP ⇌ ADP + DGDP  (cytosol)
   Genes: ECOR31_cds_3821

138. Nucleoside-diphosphate kinase (ATP:dGDP) (NDPK5), EC 2.7.4.6
   ATP + DGDP ⇌ ADP + DGTP  (cytosol)
   Genes: ECOR31_cds_0994 or ECOR31_cds_2919

139. Nucleoside triphosphate pyrophosphorylase (dgtp) (NTPP1), EC 3.6.1.-, 3.6.1.19, 3.6.1.9
   DGTP + H2O → DGMP + H+ + Diphosphate  (cytosol)
   Genes: ECOR31_cds_1158 or ECOR31_cds_2787

140. 5'-nucleotidase (dGMP) (NTD8), EC 3.1.3.5, 3.1.3.89
   DGMP + H2O → Deoxyguanosine + Phosphate  (cytosol)
   Genes: ECOR31_cds_1118 or ECOR31_cds_1497 or ECOR31_cds_3640

141. Nucleoside triphosphate tripolyhydrolase (NTPTP1), EC 3.1.5.1
   DGTP + H2O → Deoxyguanosine + Inorganic triphosphate  (cytosol)
   Genes: ECOR31_cds_4060

142. Ribonucleoside-diphosphate reductase (GDP) (glutaredoxin) (RNDR2b)
   GDP + Glutaredoxin (reduced) → DGDP + Glutaredoxin (oxidized) + H2O  (cytosol)
   Genes: ECOR31_cds_0461 or ECOR31_cds_1055 or (ECOR31_cds_0085 and ECOR31_cds_1056) or (ECOR31_cds_0331 and ECOR31_cds_1056) or (ECOR31_cds_0461 and ECOR31_cds_1055) or (ECOR31_cds_0461 and ECOR31_cds_1056) or (ECOR31_cds_1055 and ECOR31_cds_3783) or (ECOR31_cds_1056 and ECOR31_cds_3783) or (ECOR31_cds_0085 and ECOR31_cds_1055 and ECOR31_cds_1056) or (ECOR31_cds_0331 and ECOR31_cds_1055 and ECOR31_cds_1056) or (ECOR31_cds_0461 and ECOR31_cds_1055 and ECOR31_cds_1056) or (ECOR31_cds_1055 and ECOR31_cds_1056 and ECOR31_cds_3783)

143. Ribonucleoside-diphosphate reductase (UDP) (RNDR4), EC 1.17.4.1
   Reduced thioredoxin + UDP → DUDP + H2O + Oxidized thioredoxin  (cytosol)
   Genes: ECOR31_cds_1054 or ECOR31_cds_1055 or ECOR31_cds_4577 or (ECOR31_cds_1438 and ECOR31_cds_1439) or (ECOR31_cds_1438 and ECOR31_cds_1439 and ECOR31_cds_2992) or (ECOR31_cds_1438 and ECOR31_cds_1439 and ECOR31_cds_3340)

144. Ribonucleoside-diphosphate reductase (UDP) (glutaredoxin) (RNDR4b)
   Glutaredoxin (reduced) + UDP → DUDP + Glutaredoxin (oxidized) + H2O  (cytosol)
   Genes: ECOR31_cds_0461 or ECOR31_cds_1055 or (ECOR31_cds_0085 and ECOR31_cds_1056) or (ECOR31_cds_0331 and ECOR31_cds_1056) or (ECOR31_cds_0461 and ECOR31_cds_1055) or (ECOR31_cds_0461 and ECOR31_cds_1056) or (ECOR31_cds_1055 and ECOR31_cds_3783) or (ECOR31_cds_1056 and ECOR31_cds_3783) or (ECOR31_cds_0085 and ECOR31_cds_1055 and ECOR31_cds_1056) or (ECOR31_cds_0331 and ECOR31_cds_1055 and ECOR31_cds_1056) or (ECOR31_cds_0461 and ECOR31_cds_1055 and ECOR31_cds_1056) or (ECOR31_cds_1055 and ECOR31_cds_1056 and ECOR31_cds_3783)

145. Ribonucleoside triphosphate reductase  ATP (RNTR1), EC 1.17.4.2
   ATP + Reduced thioredoxin → DATP + H2O + Oxidized thioredoxin  (cytosol)
   Genes: ECOR31_cds_1054

146. Ribonucleoside-triphosphate reductase (ATP) (flavodoxin) (RNTR1c)
   ATP + Flavodoxin (reduced) - obsolete → DATP + Flavodoxin (oxidized) - obsolete + H2O  (cytosol)
   Genes: ECOR31_cds_1829 or (ECOR31_cds_1829 and ECOR31_cds_3394) or (ECOR31_cds_3394 and ECOR31_cds_4365) or (ECOR31_cds_1829 and ECOR31_cds_3393 and ECOR31_cds_3394) or (ECOR31_cds_3393 and ECOR31_cds_3394 and ECOR31_cds_4365) or (ECOR31_cds_1829 and ECOR31_cds_2499 and ECOR31_cds_3393 and ECOR31_cds_3394) or (ECOR31_cds_2499 and ECOR31_cds_3393 and ECOR31_cds_3394 and ECOR31_cds_4365)

147. Ribonucleoside triphosphate reductase  GTP (RNTR2), EC 1.17.4.2
   GTP + Reduced thioredoxin → DGTP + H2O + Oxidized thioredoxin  (cytosol)
   Genes: ECOR31_cds_1054

148. Ribonucleoside-triphosphate reductase (GTP) (flavodoxin) (RNTR2c)
   Flavodoxin (reduced) - obsolete + GTP → DGTP + Flavodoxin (oxidized) - obsolete + H2O  (cytosol)
   Genes: ECOR31_cds_1829 or (ECOR31_cds_1829 and ECOR31_cds_3394) or (ECOR31_cds_3394 and ECOR31_cds_4365) or (ECOR31_cds_1829 and ECOR31_cds_3393 and ECOR31_cds_3394) or (ECOR31_cds_3393 and ECOR31_cds_3394 and ECOR31_cds_4365) or (ECOR31_cds_1829 and ECOR31_cds_2499 and ECOR31_cds_3393 and ECOR31_cds_3394) or (ECOR31_cds_2499 and ECOR31_cds_3393 and ECOR31_cds_3394 and ECOR31_cds_4365)